Organism: Caenorhabditis elegans
Category: Metabolic

Description:
A triglyceride (TG, triacylglycerol, TAG, or triacylglyceride) is an ester derived from glycerol and three fatty acids. Triglycerides are the main constituents of body fat in humans and other animals, as well as vegetable fat (Wikipedia). De novo biosynthesis of triglycerides is also known as the phosphatidic acid pathway. All membrane-localized enzymes are coloured dark green in the image. First, dihydroxyacetone phosphate (or glycerone phosphate) from glycolysis is used by the cytoplasmic enzyme glycerol-3-phosphate dehydrogenase [NAD(+)] to synthesize sn-glycerol 3-phosphate. Second, the mitochondrial outer membrane enzyme glycerol-3-phosphate acyltransferase esterifies an acyl-group to the sn-1 position of sn-glycerol 3-phosphate to form 1-acyl-sn-glycerol 3-phosphate (lysophosphatidic acid or LPA). The next three steps are localized to the endoplasmic reticulum membrane. The enzyme 1-acyl-sn-glycerol-3-phosphate acyltransferase converts LPA into phosphatidic acid (1,2-diacyl-sn-glycerol 3-phosphate) by esterifying an acyl-group to the sn-2 position of the glycerol backbone. Next, phosphatidate phosphatase catalyzes the conversion of phosphatidic acid into diacylglycerol. Last, the enzyme diacylglycerol O-acyltransferase synthesizes triacylglycerol from diacylglycerol and a fatty acyl-CoA.

Proteins:
Probable glycerol-3-phosphate dehydrogenase 2 (gpdh-2, P34517); O-acyltransferase (mboa-2, Q9NCE1); LiPIN (Mammalian lipodystrophy associated) homolog (lpin-1, Q9XXT5); Putative 1-acyl-sn-glycerol-3-phosphate acyltransferase acl-1 (acl-1, Q93841); Probable glycerol-3-phosphate acyltransferase, mitochondrial (acl-6, Q22949)

Metabolites:
Coenzyme A; DG(14:0/18:3(9Z,12Z,15Z)/0:0); Dihydroxyacetone phosphate; Eicosatetraenoyl-CoA; Glycerol 3-phosphate; Hydrogen Ion; LPA(14:0/0:0); NAD; NADH; PA(14:0/18:3(9Z,12Z,15Z)); Phosphate; TG(14:0/18:3(9Z,12Z,15Z)/20:4(8Z,11Z,14Z,17Z)); Tetradecanoyl-CoA; Water; alpha-Linolenoyl-CoA

Steps:
1. NADH + Dihydroxyacetone phosphate + Hydrogen Ion => NAD + Glycerol 3-phosphate; catalysed by Glycerol-3-phosphate dehydrogenase [NAD(+)], cytoplasmic (gpdh-2)
2. Tetradecanoyl-CoA + Glycerol 3-phosphate => Coenzyme A + LPA(14:0/0:0); catalysed by Probable glycerol-3-phosphate acyltransferase, mitochondrial (acl-6)
3. Transport: LPA(14:0/0:0) [Mitochondrial Outer Membrane] => LPA(14:0/0:0) [Endoplasmic Reticulum Membrane]
4. alpha-Linolenoyl-CoA + LPA(14:0/0:0) => Coenzyme A + PA(14:0/18:3(9Z,12Z,15Z)); catalysed by Putative 1-acyl-sn-glycerol-3-phosphate acyltransferase acl-1 (acl-1)
5. Water + PA(14:0/18:3(9Z,12Z,15Z)) => DG(14:0/18:3(9Z,12Z,15Z)/0:0) + Phosphate; catalysed by LiPIN (Mammalian lipodystrophy associated) homolog (lpin-1)
6. DG(14:0/18:3(9Z,12Z,15Z)/0:0) + Eicosatetraenoyl-CoA => Coenzyme A + TG(14:0/18:3(9Z,12Z,15Z)/20:4(8Z,11Z,14Z,17Z)); catalysed by O-acyltransferase (mboa-2)

Linked pathways:
Glycolysis via Dihydroxyacetone phosphate

Pathway: De Novo Triacylglycerol Biosynthesis TG(14:0/18:3(9Z,12Z,15Z)/20:4(8Z,11Z,14Z,17Z)) (SMP0085565, PW086584)